EMBL GEMs Afipia birgiae 34632, a genome-scale metabolic model of Afipia birgiae 34632: subsystems with one or two reactions
The model file names no subsystems; reactions are grouped by the subsystem or pathway that their identifiers have in BiGG, VMH, KEGG or MetaCyc, so a group may be only a fragment of its pathway.

1. 3-oxoadipyl-CoA thiolase, EC 2.3.1.174
   Coenzyme A + 3-Oxoadipyl-CoA => Acetyl-CoA + Succinyl-CoA  (cytosol)
   Genes: WP_019198697.1 or WP_019199531.1 or WP_019199546.1
Subsystem: Benzoate degradation

1. Phosphoacetylglucosamine mutase, EC 5.4.2.3
   N-Acetyl-D-glucosamine 6-phosphate <=> N-Acetyl-D-glucosamine 1-phosphate  (cytosol)
Subsystem: Aminosugars metabolism

1. Acetolactate decarboxylase, EC 4.1.1.5
   (S)-2-Acetolactate + H+ => CO2 + R Acetoin  (cytosol)
Subsystem: Carbohydrate Metabolism

1. Adenylate kinase (d form)
   DAMP + DATP <=> 2 DADP  (cytosol)
   Genes: WP_019196598.1
2. Sulfate adenylyltransferase, EC 2.7.7.4
   ATP + H+ + Sulfate => Adenosine 5'-phosphosulfate + Diphosphate  (cytosol)
   Genes: WP_019199916.1 and WP_040427671.1
Subsystem: Nucleotides

1. 4 amino 5 hydroxymethyl 2 methylpyrimidine synthetase
   5-amino-1-(5-phospho-D-ribosyl)imidazole + H2O => 4-Amino-5-hydroxymethyl-2-methylpyrimidine + Glycolaldehyde + 0.5 O2 + Phosphate  (cytosol)
   Genes: WP_019198456.1
Subsystem: Coenzymes and prosthetic groups

1. D-alanine transaminase, EC 2.6.1.21
   2-Oxoglutarate + D-Alanine <=> D-Glutamate + Pyruvate  (cytosol)
   Genes: WP_019197139.1
Subsystem: Stickland Reaction

1. Alcohol dehydrogenase  glycerol  NADP, EC 1.1.1.72
   D-Glyceraldehyde + H+ + Nicotinamide adenine dinucleotide phosphate - reduced => Glycerol + Nicotinamide adenine dinucleotide phosphate  (cytosol)
   Genes: WP_019195758.1
2. D-Glyceraldehyde dehydrogenase, EC 1.2.1.3
   D-Glyceraldehyde + H2O + Nicotinamide adenine dinucleotide => (R)-Glycerate + 2 H+ + Nicotinamide adenine dinucleotide - reduced  (cytosol)
   Genes: WP_040425851.1
Subsystem: Glycerolipid metabolism

1. Peroxidase (multiple substrates), EC 1.11.1.7
   Hydrogen peroxide + Methanol => Formaldehyde + 2 H2O  (cytosol)
   Genes: WP_040426876.1
2. Aldehyde dehydrogenase  formaldehyde  NAD, EC 1.2.1.46
   Formaldehyde + H2O + Nicotinamide adenine dinucleotide => Formate + 2 H+ + Nicotinamide adenine dinucleotide - reduced  (cytosol)
   Genes: WP_019196161.1 or WP_040425851.1
Subsystem: Redox Metabolism

1. Anthranilate synthase 2, EC 4.1.3.27
   Chorismate + Ammonium => Anthranilate + H+ + H2O + Pyruvate  (cytosol)
Subsystem: Phenylalanine, tyrosine and tryptophan biosynthesis

1. Arginase, EC 3.5.3.1
   L-Arginine + H2O => Ornithine + Urea  (cytosol)
   Genes: WP_019198218.1
Subsystem: Urea cycle/amino group metabolism

1. Betaine-aldehyde dehydrogenase, EC 1.2.1.8
   Betaine aldehyde + H2O + Nicotinamide adenine dinucleotide => Glycine betaine + 2 H+ + Nicotinamide adenine dinucleotide - reduced  (cytosol)
   Genes: WP_019195363.1
2. Glycine-cleavage complex, EC 1.4.4.2
   Glycine + H+ + Lipoylprotein => CO2 + S Aminomethyldihydrolipoylprotein  (cytosol)
   Genes: WP_019196307.1
Subsystem: Glycine, serine and threonine metabolism

1. Betaine-aldehyde dehydrogenase, EC 1.2.1.8
   Betaine aldehyde + H2O + Nicotinamide adenine dinucleotide phosphate => Glycine betaine + 2 H+ + Nicotinamide adenine dinucleotide phosphate - reduced  (cytosol)
   Genes: WP_019195363.1
Subsystem: Alternate Carbon and Nitrogen source, Amines and Polyamines Metabolism

1. Choline dehydrogenase, EC 1.1.1.1
   Choline + Nicotinamide adenine dinucleotide => Betaine aldehyde + H+ + Nicotinamide adenine dinucleotide - reduced  (cytosol)
   Genes: WP_019195370.1 or WP_019200017.1
2. D amino acid oxidase, EC 1.4.3.3
   D-Alanine + H2O + O2 => Hydrogen peroxide + Ammonium + Pyruvate  (cytosol)
   Genes: WP_019198451.1
Subsystem: Other Amino Acid Metabolism

1. 1,2-Dihydroxy-1,2-dihydrophenylacetyl-CoA Hydratase/Isomerase/Ketothiolase complex
   Coenzyme A + 2 H2O + 1,2-Dihydroxy-1,2-dihydrophenylacetyl-CoA => (3S)-3-Hydroxyadipyl-CoA + Acetyl-CoA + H+ + H2  (cytosol)
   Genes: WP_019197213.1 and WP_019199531.1 and WP_040426042.1
Subsystem: Phenylacetyl-CoA pathway

1. GTP cyclohydrolase II
   GTP + 3 H2O => Formate + 2 H+ + Diphosphate + 2 5 Diamino 6 hydroxy 4 5 phosphoribosylamino pyrimidine  (cytosol)
   Genes: WP_019195947.1
2. Diaminohydroxyphosphoribosylaminopyrimidine deaminase
   H+ + H2O + 2 5 Diamino 6 hydroxy 4 5 phosphoribosylamino pyrimidine => 5-Amino-6-(5'-phosphoribosylamino)uracil + Ammonium  (cytosol)
Subsystem: Riboflavin metabolism

1. Fatty acid biosynthesis (n-C20:0)
   3 H+ + Malonyl-[acyl-carrier protein] + 2 Nicotinamide adenine dinucleotide phosphate - reduced + Octadecanoyl-ACP (n-C18:0ACP) => Acyl carrier protein + CO2 + H2O + 2 Nicotinamide adenine dinucleotide phosphate + Eicosanoyl-ACP (n-C20:0)  (cytosol)
Subsystem: Fatty acid synthesis

1. D Fructose 1 phosphate D glyceraldehyde 3 phosphate lyase, EC 4.1.2.13
   D-Fructose 1-phosphate <=> Dihydroxyacetone phosphate + D-Glyceraldehyde  (cytosol)
   Genes: WP_019195435.1
2. Mannose 1 phosphate guanylyltransferase, EC 2.7.7.13
   GTP + H+ + D-Mannose 1-phosphate => GDP-D-mannose + Diphosphate  (cytosol)
   Genes: WP_040426625.1
Subsystem: Fructose and mannose metabolism

1. Formate dehydrogenase, EC 1.2.1.2
   Formate + Nicotinamide adenine dinucleotide => CO2 + Nicotinamide adenine dinucleotide - reduced  (cytosol)
   Genes: (WP_019197629.1 and WP_019197647.1) or (WP_019197647.1 and WP_040426572.1)
Subsystem: Methane metabolism

1. Formate Dehydrogenase(Ferredoxin dependent)
   CO2 + H+ + Ferredoxin (reduced form 4:2) => Formate + Ferredoxin (oxidized form 4:2)  (cytosol)
   Genes: WP_019197629.1
Subsystem: Wood Ljungadhl Pathway

1. Ferredoxin---NADP+ reductase, EC 1.18.1.2
   H+ + Nicotinamide adenine dinucleotide phosphate + 2 Reduced ferredoxin <=> Nicotinamide adenine dinucleotide phosphate - reduced + 2 Oxidized ferredoxin  (cytosol)
Subsystem: Photosynthesis

1. D-galactarte transport via proton symport, reversible
   D-Galactarate [extracellular space] + H+ [extracellular space] <=> D-Galactarate [cytosol] + H+ [cytosol]
2. 3-phenylpropionate transport via proton symport, reversible
   H+ [extracellular space] + Phenylpropanoate [extracellular space] <=> H+ [cytosol] + Phenylpropanoate [cytosol]
   Genes: WP_084494562.1
Subsystem: Putative Transporters

1. Glycine cleavage complex, EC 2.1.2.10
   5,6,7,8-Tetrahydrofolate + S Aminomethyldihydrolipoylprotein => 5,10-Methylenetetrahydrofolate + Ammonium + Dihydrolipolprotein  (cytosol)
Subsystem: One carbon pool by folate

1. Glycolate oxidase, EC 1.1.3.15
   Glycolate + O2 => Glyoxylate + Hydrogen peroxide  (cytosol)
   Genes: WP_019198265.1 or (WP_019195476.1 and WP_019197696.1 and WP_019197697.1)
2. Glyoxylate oxidase
   Glyoxylate + H2O + Nicotinamide adenine dinucleotide => 2 H+ + Nicotinamide adenine dinucleotide - reduced + Oxalate  (cytosol)
   Genes: WP_040425851.1
Subsystem: Glyoxylate and dicarboxylate metabolism

1. Glyoxalase I; Ni-dependent, EC 4.4.1.5
   (R)-S-Lactoylglutathione <=> Reduced glutathione + Methylglyoxal  (cytosol)
   Genes: WP_040425495.1
Subsystem: Calvin cycle/Pentose phosphate pathway

1. Glutathione peridoxase, EC 1.11.1.9
   2 Reduced glutathione + Hydrogen peroxide => Oxidized glutathione + 2 H2O  (cytosol)
   Genes: WP_019198517.1 or WP_040426082.1
Subsystem: Glutathione metabolism

1. Hydroxymethylglutaryl-CoA lyase, EC 4.1.3.4
   Hydroxymethylglutaryl CoA => Acetoacetate + Acetyl-CoA  (cytosol)
   Genes: WP_019197184.1
Subsystem: Terpenoid backbone biosynthesis

1. Methylmalonate-semialdehyde dehydrogenase (propanol), EC 1.2.1.87
   Coenzyme A + Nicotinamide adenine dinucleotide + Propanal <=> H+ + Nicotinamide adenine dinucleotide - reduced + Propanoyl-CoA  (cytosol)
   Genes: WP_019197591.1
Subsystem: 1 2 Propanediol Catabolism

1. Methylmalonate-semialdehyde dehydrogenase (malonic semialdehyde), EC 1.2.1.27
   Coenzyme A + Malonate semialdehyde + Nicotinamide adenine dinucleotide => Acetyl-CoA + CO2 + Nicotinamide adenine dinucleotide - reduced  (cytosol)
   Genes: WP_019197591.1
Subsystem: Inositol Metabolism

1. NADH dehydrogenase
   3 H+ [cytosol] + Nicotinamide adenine dinucleotide - reduced [cytosol] + Ubiquinone [cytosol] => Nicotinamide adenine dinucleotide [cytosol] + 2 H+ [extracellular space] + Ubiquinol [cytosol]
   Genes: WP_040425569.1
Subsystem: Energy Metabolism

1. NAPRTase, EC 2.4.2.11
   H+ + Nicotinate + 5-Phospho-alpha-D-ribose 1-diphosphate => Nicotinate D-ribonucleotide + Diphosphate  (cytosol)
   Genes: WP_019196172.1
Subsystem: Nicotinate and nicotinamide metabolism

1. Ammomnium proton dissociation
   H+ + Ammonia <=> Ammonium  (cytosol)
   Genes: none (spontaneous)
Subsystem: Other

1. Nucleoside-triphosphatase (ATP), EC 3.6.4.9
   ATP + H2O => ADP + H+ + Phosphate  (cytosol)
   Genes: WP_019195472.1 or WP_019199296.1
2. ATP maintenance requirement, EC 3.6.1.15, 3.6.1.3, 3.6.1.5
   ATP + H2O => ADP + H+ + Phosphate  (cytosol)
   Genes: none (spontaneous)
Subsystem: Biomass and maintenance functions

1. Pyruvate dehydrogenase (lipoamide), EC 1.2.4.1
   H+ + Pyruvate + Lipoamide => CO2 + S-Acetyldihydrolipoamide  (cytosol)
   Genes: WP_019196972.1
2. Pyruvate dehydrogenase (dihydrolipoamide) reversible, EC 2.3.1.12
   Coenzyme A + S-Acetyldihydrolipoamide <=> Acetyl-CoA + Dihydrolipoamide  (cytosol)
Subsystem: Gluconeogenesis

1. Phenylacetyl-CoA oxygenase/reductase
   H2 + O2 + Phenylacetyl-CoA => 1,2-Dihydroxy-1,2-dihydrophenylacetyl-CoA  (cytosol)
Subsystem: Phenylalanine metabolism

1. Polyphosphate kinase
   ATP + Diphosphate => ADP + Inorganic triphosphate  (cytosol)
   Genes: WP_019197393.1 or WP_040425658.1
2. Polyphosphate kinase
   ATP + Phosphate => ADP + Diphosphate  (cytosol)
   Genes: WP_040425658.1
Subsystem: Respiration

1. Phosphoribosylformylglycinamidine synthase, EC 6.3.5.3
   ATP + N2-Formyl-N1-(5-phospho-D-ribosyl)glycinamide + L-Glutamine + H2O => ADP + 2-(Formamido)-N1-(5-phospho-D-ribosyl)acetamidine + L-Glutamate + 2 H+ + Phosphate  (cytosol)
   Genes: WP_019196323.1 and WP_019196324.1 and WP_019196326.1
2. Uricase, EC 1.7.3.3
   2 H2O + O2 + Urate => Allantoin + CO2 + Hydrogen peroxide  (cytosol)
   Genes: WP_040426784.1
Subsystem: Nucleotides and nucleic acids

1. Serine-pyruvate aminotransferase, EC 2.6.1.51
   Pyruvate + L-Serine <=> L-Alanine + Hydroxypyruvate  (cytosol)
   Genes: WP_019198263.1
Subsystem: Alanine, aspartate and glutamate metabolism

1. Succinyl-coA reductase (NADPH), EC 1.2.1.76
   H+ + Nicotinamide adenine dinucleotide phosphate - reduced + Succinyl-CoA <=> Coenzyme A + Nicotinamide adenine dinucleotide phosphate + Succinic semialdehyde  (cytosol)
   Genes: WP_019196150.1
Subsystem: Oxidoreduction of electron transfer metabolites

1. Succinate transport via ABC system
   ATP [cytosol] + H2O [cytosol] + Succinate [extracellular space] => ADP [cytosol] + H+ [cytosol] + Phosphate [cytosol] + Succinate [cytosol]
   Genes: WP_019198357.1
Subsystem: SUCC transport

1. Thiosulfate Reductase, EC 2.8.1.3
   2 Reduced glutathione + Thiosulfate <=> Oxidized glutathione + Hydrogen sulfide + Sulfite  (cytosol)
2. Sulfite reductase (NADPH2), EC 1.8.1.2
   5 H+ + 3 Nicotinamide adenine dinucleotide phosphate - reduced + Sulfite => 3 H2O + Hydrogen sulfide + 3 Nicotinamide adenine dinucleotide phosphate  (cytosol)
   Genes: WP_019196670.1 and WP_019199919.1
Subsystem: Sulfur metabolism

1. DTDP-4-dehydrorhamnose reductase, EC 1.1.1.133
   DTDP-L-rhamnose + Nicotinamide adenine dinucleotide phosphate <=> DTDP-4-dehydro-6-deoxy-L-mannose + H+ + Nicotinamide adenine dinucleotide phosphate - reduced  (cytosol)
Subsystem: Lipopolysaccharide biosynthesis

1. Hydrogen peroxide reductase (thioredoxin), EC 1.11.1.16
   Hydrogen peroxide + Reduced thioredoxin => 2 H2O + Oxidized thioredoxin  (cytosol)
   Genes: (WP_002714060.1 and WP_082773512.1) or (WP_019199218.1 and WP_082773512.1)
Subsystem: Cofactor and Prosthetic Group Metabolism

1. Tryptophan transaminase, EC 2.6.1.27
   2-Oxoglutarate + L-Tryptophan <=> L-Glutamate + Indolepyruvate  (cytosol)
   Genes: WP_040427619.1
Subsystem: Tryptophan metabolism

1. Urease, EC 3.5.1.5
   2 H+ + H2O + Urea => CO2 + 2 Ammonium  (cytosol)
   Genes: (WP_019199888.1 and WP_019199890.1 and WP_040427564.1) or (WP_019199885.1 and WP_019199888.1 and WP_019199890.1 and WP_019199893.1 and WP_019199894.1 and WP_019199895.1 and WP_040427564.1)
Subsystem: UREA CYCLE

1. Urea transport via ABC system (periplasm)
   ATP [cytosol] + H2O [cytosol] + Urea [periplasm] => ADP [cytosol] + H+ [cytosol] + Phosphate [cytosol] + Urea [cytosol]
   Genes: WP_019198309.1 and WP_019199880.1 and WP_019199882.1 and WP_019199884.1 and WP_040427566.1
Subsystem: Transport, ABC system

1. Xylanase (endo-acting) (extracellular)
   H2O + Xylan (12 backbone units, 3 glcur side chain) => Xylan (4 backbone units, 1 glcur side chain) + Xylan (8 backbone units, 2 glcur side chain)  (extracellular space)
   Genes: WP_019198335.1
2. Xylanase (endo-acting) (extracellular)
   H2O + Xylan (8 backbone units, 2 glcur side chain) => 2 Xylan (4 backbone units, 1 glcur side chain)  (extracellular space)
   Genes: WP_019198335.1
Subsystem: Xylan Metabolism